Synthesis and degradation of ketone bodies in Yarrowia lipolytica
Subsystem of Genome-scale model of Yarrowia lipolytica W29 (yhong075-sketch/iyali26_gem), a genome-scale metabolic model of Yarrowia lipolytica. It holds 5 reactions and 3 genes.

1. hydroxymethylglutaryl CoA synthase, EC 2.3.3.10
   H2O + acetyl-CoA + acetoacetyl-CoA → coenzyme A + 3-hydroxy-3-methylglutaryl-CoA  (cytoplasm)
   Genes: YALI1_F38116g
   Rhea 10188, 10189; KEGG R01978; MetaNetX MNXR145223

2. (R)-3-Hydroxybutanoate:NAD+ oxidoreductase, EC 1.1.1.30
   NAD + (R)-3-Hydroxybutanoate ⇌ NADH + acetoacetate  (cytoplasm)
   Rhea 20521, 20522; KEGG R01361; MetaNetX MNXR96232

3. hydroxymethylglutaryl CoA synthase, EC 2.3.3.10
   H2O + acetyl-CoA + acetoacetyl-CoA → coenzyme A + 3-hydroxy-3-methylglutaryl-CoA  (mitochondria)
   Genes: YALI1_F38116g
   Rhea 10188, 10189; KEGG R01978; MetaNetX MNXR145223

4. hydroxymethylglutaryl-CoA lyase, EC 4.1.3.4
   3-hydroxy-3-methylglutaryl-CoA → acetyl-CoA + acetoacetate + H+_p+1  (mitochondria)
   Genes: YALI1_B29483g
   Rhea 24404, 24405; KEGG R01360; MetaNetX MNXR145225

5. succinyl-CoA:acetoacetate CoA-transferase, EC 2.8.3.5
   succinyl-CoA + acetoacetate + H+_p+1 ⇌ acetoacetyl-CoA + succinate  (mitochondria)
   Genes: YALI1_F34029g
   Rhea 25480, 25481; KEGG R00410; MetaNetX MNXR188565

Genes: YALI1_F38116g, YALI1_F34029g, YALI1_B29483g